One subsystem of Generated by homology with MetaCyc database (JunGeng/Microbiota-D3), a genome-scale metabolic model of Mitsuokella multacida DSM 20544: 3 reactions and 4 genes.

1. allantoinase, EC 3.5.2.5
   (S)-(+)-allantoin + H2O → allantoate + H+  (system)
   Genes: allB [WP_005839206.1] or WP_040635701.1

2. allantoate amidohydrolase, EC 3.5.3.9
   allantoate + 2 H+ + H2O → ammonium + CO2 + (S)-ureidoglycine  (system)
   Genes: MITSMUL_RS01235 [WP_005839202.1]

3. (S)-ureidoglycine aminohydrolase, EC 3.5.3.26
   (S)-ureidoglycine + H2O → ammonium + (S)-ureidoglycolate  (system)
   Genes: allE [WP_005839198.1]

Subsystem: allantoin degradation to ureidoglycolate II (ammonia producing)